One subsystem of SRR9220012.asm1 (Gibbons-Lab/2021_microbiome_course_data), a genome-scale metabolic model of an organism or community that the file does not name: 13 reactions and 14 genes.
The model file names no subsystems; reactions are grouped by the subsystem or pathway that their identifiers have in BiGG, VMH, KEGG or MetaCyc, so a group may be only a fragment of its pathway.

1. Phosphoribosylpyrophosphate synthetase, EC 2.7.6.1
   ATP + Alpha-D-Ribose 5-phosphate ⇌ AMP + H+ + 5-Phospho-alpha-D-ribose 1-diphosphate  (cytosol)
   Genes: k141_23_43 or k141_26_125
   MetaNetX MNXR103215

2. ATP phosphoribosyltransferase, EC 2.4.2.17
   ATP + 5-Phospho-alpha-D-ribose 1-diphosphate → Diphosphate + 1-(5-Phosphoribosyl)-ATP  (cytosol)
   Genes: k141_59_224
   Rhea 18473, 18474; KEGG R01071; MetaNetX MNXR96132

3. Phosphoribosyl-ATP pyrophosphatase, EC 3.6.1.31
   H2O + 1-(5-Phosphoribosyl)-ATP → H+ + Diphosphate + 1-(5-Phosphoribosyl)-AMP  (cytosol)
   Genes: k141_20_128 or k141_59_217 or k141_59_223
   Rhea 22828, 22829; KEGG R04035; MetaNetX MNXR103155

4. Phosphoribosyl-AMP cyclohydrolase, EC 3.5.4.19
   H2O + 1-(5-Phosphoribosyl)-AMP → 1-(5-Phosphoribosyl)-5-[(5-phosphoribosylamino)methylideneamino]imidazole-4-carboxamide  (cytosol)
   Genes: k141_59_217 or k141_59_223
   Rhea 20049, 20050; KEGG R04037; MetaNetX MNXR103154

5. 1-(5-phosphoribosyl)-5-[(5-phosphoribosylamino)methylideneamino)imidazole-4-carboxamide isomerase, EC 5.3.1.16
   1-(5-Phosphoribosyl)-5-[(5-phosphoribosylamino)methylideneamino]imidazole-4-carboxamide ⇌ 5-[(5-phospho-1-deoxyribulos-1-ylamino)methylideneamino]-1-(5-phosphoribosyl)imidazole-4-carboxamide  (cytosol)
   Genes: k141_59_219
   Rhea 15469, 15470; KEGG R04640; MetaNetX MNXR103169

6. Imidazole-glycerol-3-phosphate synthase, EC 2.4.2.-, 4.1.3.-
   L-Glutamine + 5-[(5-phospho-1-deoxyribulos-1-ylamino)methylideneamino]-1-(5-phosphoribosyl)imidazole-4-carboxamide → 5-Amino-1-(5-Phospho-D-ribosyl)imidazole-4-carboxamide + D-erythro-1-(Imidazol-4-yl)glycerol 3-phosphate + L-Glutamate + H+  (cytosol)
   Genes: k141_59_218 or k141_59_220 or (k141_59_218 and k141_59_220)
   Rhea 24793, 24794; KEGG R04558; MetaNetX MNXR100811

7. Imidazoleglycerol-phosphate dehydratase, EC 4.2.1.19
   D-erythro-1-(Imidazol-4-yl)glycerol 3-phosphate → H2O + 3-(Imidazol-4-yl)-2-oxopropyl phosphate  (cytosol)
   Genes: k141_59_221
   Rhea 11040, 11041; KEGG R03457; MetaNetX MNXR100813

8. Histidinol-phosphate transaminase, EC 2.6.1.9
   L-Glutamate + 3-(Imidazol-4-yl)-2-oxopropyl phosphate → 2-Oxoglutarate + L-Histidinol phosphate  (cytosol)
   Genes: k141_21_18 or k141_49_20 or k141_59_222
   Rhea 23744, 23745; KEGG R03243; MetaNetX MNXR95852

9. Histidinol-phosphatase, EC 3.1.3.15
   H2O + L-Histidinol phosphate → L-Histidinol + Phosphate  (cytosol)
   Genes: k141_45_45 or k141_59_221
   Rhea 14465, 14466; KEGG R03013; MetaNetX MNXR100642

10. Histidinol dehydrogenase, cytosol, EC 1.1.1.23
   H2O + L-Histidinol + 2 Nicotinamide adenine dinucleotide → 3 H+ + L-Histidine + 2 Nicotinamide adenine dinucleotide - reduced  (cytosol)
   Genes: k141_59_223
   Rhea 20641, 20642; KEGG R01158; MetaNetX MNXR100587

11. Histidinol dehydrogenase, EC 1.1.1.23
   H2O + L-Histidinol + 2 Nicotinamide adenine dinucleotide → 3 H+ + L-Histidine + 2 Nicotinamide adenine dinucleotide - reduced  (cytosol)
   Genes: k141_59_223
   Rhea 20641, 20642; KEGG R01158; MetaNetX MNXR100587

12. Histidinol dehydrogenase step (Histidinal forming)
   L-Histidinol + Nicotinamide adenine dinucleotide ⇌ H+ + L-histidinal + Nicotinamide adenine dinucleotide - reduced  (cytosol)
   Genes: k141_59_223

13. Histidinol dehydrogenase (histidine forming)
   H2O + L-histidinal + Nicotinamide adenine dinucleotide → 2 H+ + L-Histidine + Nicotinamide adenine dinucleotide - reduced  (cytosol)
   Genes: k141_59_223

Genes: k141_59_224, k141_59_223, k141_45_45, k141_59_221, k141_21_18, k141_49_20, k141_59_222, k141_59_218, k141_59_220, k141_59_217, k141_20_128, k141_59_219, k141_23_43, k141_26_125

Subsystem: Histidine metabolism